A KEGG organism pathway
Organism: Staphylococcus aureus subsp. aureus 55/2053 (Prokaryotes > Bacteria > Bacilli > Staphylococcus)
The steps and any description are KEGG's general ones. This genome's genes are matched to them by orthology.

## Reaction sequence 1
1. beta-D-Glucose 6-phosphate => D-Glucono-1,5-lactone 6-phosphate. beta-D-Glucose 6-phosphate + NADP+ <=> D-Glucono-1,5-lactone 6-phosphate + NADPH + H+ (R02736, EC 1.1.1.363, 1.1.1.49). Catalysed by glucose-6-phosphate 1-dehydrogenase: SAAG_01417. Alternatively: beta-D-Glucose 6-phosphate + NAD+ <=> D-Glucono-1,5-lactone 6-phosphate + NADH + H+ (R10907, EC 1.1.1.363). Catalysed by glucose-6-phosphate 1-dehydrogenase: SAAG_01417.
2. D-Glucono-1,5-lactone 6-phosphate => 6-Phospho-D-gluconate. D-Glucono-1,5-lactone 6-phosphate + H2O <=> 6-Phospho-D-gluconate (R02035, EC 3.1.1.31). Catalysed by 6-phosphogluconolactonase: SAAG_02442.
3. 6-Phospho-D-gluconate => D-Ribulose 5-phosphate. 6-Phospho-D-gluconate + NADP+ <=> D-Ribulose 5-phosphate + CO2 + NADPH + H+ (R01528, EC 1.1.1.44). Catalysed by 6-phosphogluconate dehydrogenase: SAAG_01425. Alternatively: 6-Phospho-D-gluconate + NAD+ <=> D-Ribulose 5-phosphate + CO2 + NADH + H+ (R10221, EC 1.1.1.343). Catalysed by 6-phosphogluconate dehydrogenase: SAAG_01425.
4. D-Ribulose 5-phosphate <=> D-Xylulose 5-phosphate (R01529, EC 5.1.3.1). Catalysed by ribulose-phosphate 3-epimerase: SAAG_01819.
5. From the product of step 3: D-Ribulose 5-phosphate <=> D-Ribose 5-phosphate. D-Ribose 5-phosphate <=> D-Ribulose 5-phosphate (R01056, EC 5.3.1.6). Catalysed by ribose 5-phosphate isomerase A: SAAG_00163.
6. D-Ribose 5-phosphate + D-Xylulose 5-phosphate <=> Sedoheptulose 7-phosphate + D-Glyceraldehyde 3-phosphate. Sedoheptulose 7-phosphate + D-Glyceraldehyde 3-phosphate <=> D-Ribose 5-phosphate + D-Xylulose 5-phosphate (R01641, EC 2.2.1.1). Catalysed by transketolase: SAAG_01953.
7. Sedoheptulose 7-phosphate + D-Glyceraldehyde 3-phosphate <=> D-Erythrose 4-phosphate + D-Fructose 6-phosphate (R08575, EC 2.2.1.2). Catalysed by transaldolase: SAAG_01681.
8. D-Erythrose 4-phosphate + D-Xylulose 5-phosphate <=> D-Fructose 6-phosphate + D-Glyceraldehyde 3-phosphate. D-Fructose 6-phosphate + D-Glyceraldehyde 3-phosphate <=> D-Erythrose 4-phosphate + D-Xylulose 5-phosphate (R01067, EC 2.2.1.1). Catalysed by transketolase: SAAG_01953.
9. D-Fructose 6-phosphate <=> alpha-D-Glucose 6-phosphate. alpha-D-Glucose 6-phosphate <=> D-Fructose 6-phosphate (R13199, EC 5.3.1.9). Catalysed by glucose-6-phosphate isomerase: SAAG_01315.
10. alpha-D-Glucose 6-phosphate <=> beta-D-Glucose 6-phosphate (R02739, EC 5.3.1.9). Catalysed by glucose-6-phosphate isomerase: SAAG_01315.

## Reaction sequence 2
1. D-Ribulose 5-phosphate + Formaldehyde <=> D-arabino-Hex-3-ulose 6-phosphate (R05338, EC 4.1.2.43). Catalysed by 3-hexulose-6-phosphate synthase: SAAG_00991.
2. D-arabino-Hex-3-ulose 6-phosphate <=> D-Fructose 6-phosphate (R05339, EC 5.3.1.27). Catalysed by 6-phospho-3-hexuloisomerase: SAAG_00992.
3. D-Fructose 6-phosphate => D-Fructose 1,6-bisphosphate. ATP + D-Fructose 6-phosphate <=> ADP + D-Fructose 1,6-bisphosphate (R00756, EC 2.7.1.11). Catalysed by 6-phosphofructokinase 1: SAAG_01602.
4. D-Fructose 1,6-bisphosphate <=> D-Glyceraldehyde 3-phosphate. D-Fructose 1,6-bisphosphate <=> Glycerone phosphate + D-Glyceraldehyde 3-phosphate (R01068, EC 4.1.2.13). Catalysed by fructose-bisphosphate aldolase, class I: SAAG_00424; fructose-bisphosphate aldolase, class II: SAAG_02339.

## Further reactions
- D-Fructose 1,6-bisphosphate => D-Fructose 6-phosphate. D-Fructose 1,6-bisphosphate + H2O <=> D-Fructose 6-phosphate + Orthophosphate (R00762, EC 3.1.3.11). Catalysed by fructose-1,6-bisphosphatase III: SAAG_00339.
- alpha-D-Glucose 6-phosphate <=> beta-D-Fructose 6-phosphate (R02740, EC 5.3.1.9). Catalysed by glucose-6-phosphate isomerase: SAAG_01315.
- D-Gluconic acid => 6-Phospho-D-gluconate. ATP + D-Gluconic acid <=> ADP + 6-Phospho-D-gluconate (R01737, EC 2.7.1.12). Catalysed by gluconokinase: SAAG_00325.
- D-Ribose <=> D-Ribose 5-phosphate. ATP + D-Ribose <=> ADP + D-Ribose 5-phosphate (R01051, EC 2.7.1.15). Catalysed by ribokinase: SAAG_00751.
- alpha-D-Ribose 1-phosphate <=> D-Ribose 5-phosphate (R01057, EC 5.4.2.2, 5.4.2.7). Catalysed by phosphoglucomutase: SAAG_00314; phosphopentomutase: SAAG_00622.
- 2-Deoxy-D-ribose 1-phosphate <=> 2-Deoxy-D-ribose 5-phosphate (R02749, EC 5.4.2.7). Catalysed by phosphopentomutase: SAAG_00622.
- 2-Deoxy-D-ribose 5-phosphate <=> D-Glyceraldehyde 3-phosphate. 2-Deoxy-D-ribose 5-phosphate <=> D-Glyceraldehyde 3-phosphate + Acetaldehyde (R01066, EC 4.1.2.4). Catalysed by deoxyribose-phosphate aldolase: SAAG_00621, SAAG_02351.
- Deoxyribose <=> 2-Deoxy-D-ribose 5-phosphate. 2-Deoxy-D-ribose 5-phosphate + ADP <=> Deoxyribose + ATP (R02750, EC 2.7.1.15). Catalysed by ribokinase: SAAG_00751.

## Compounds on the reference map, across all species
Pyruvate; D-Glucose; D-Fructose 6-phosphate; D-Ribose 5-phosphate; D-Glyceraldehyde 3-phosphate; 5-Phospho-alpha-D-ribose 1-diphosphate; D-Ribose; 3-Phospho-D-glycerate; D-Glucono-1,5-lactone; D-Ribulose 5-phosphate; 2-Dehydro-3-deoxy-D-gluconate; beta-D-Glucose; D-Xylulose 5-phosphate; D-Gluconic acid; D-Glycerate; D-Erythrose 4-phosphate; 6-Phospho-D-gluconate; D-Fructose 1,6-bisphosphate; D-Glyceraldehyde; alpha-D-Ribose 1-phosphate; 2-Phospho-D-glycerate; alpha-D-Glucose 6-phosphate; 2-Deoxy-D-ribose 1-phosphate; 2-Deoxy-D-ribose 5-phosphate; D-Ribose 1,5-bisphosphate; beta-D-Glucose 6-phosphate; D-Ribulose 1,5-bisphosphate; 6-Phospho-2-dehydro-D-gluconate; D-Glucono-1,5-lactone 6-phosphate; Deoxyribose; Sedoheptulose; 2-Amino-2-deoxy-D-gluconate; 2-Dehydro-3-deoxy-6-phospho-D-gluconate; Sedoheptulose 7-phosphate; D-arabino-Hex-3-ulose 6-phosphate; 2-Keto-D-gluconic acid; D-Glucosaminate-6-phosphate

The pathway described above: Pentose phosphate pathway - Staphylococcus aureus subsp. aureus 55/2053
KEGG pathway saua00030
Class: Metabolism > Carbohydrate metabolism

The pentose phosphate pathway is a process of glucose turnover that produces NADPH as reducing equivalents and pentoses as essential parts of nucleotides. There are two different phases in the pathway. One is irreversible oxidative phase in which glucose-6P is converted to ribulose-5P by oxidative decarboxylation, and NADPH is generated. The other is reversible non-oxidative phase in which phosphorylated sugars are interconverted to generate xylulose-5P, ribulose-5P, and ribose-5P. Phosphoribosyl pyrophosphate (PRPP) formed from ribose-5P is an activated compound used in the biosynthesis of histidine and purine/pyrimidine nucleotides. This pathway map also shows the Entner-Doudoroff pathway where 6-P-gluconate is dehydrated and then cleaved into pyruvate and glyceraldehyde-3P.

## Modules complete in this genome
- Formaldehyde assimilation, ribulose monophosphate pathway (M00345)
- Pentose phosphate pathway (Pentose phosphate cycle) (M00004)
- Pentose phosphate pathway, oxidative phase, glucose-6P => ribulose-5P (M00006)
- Pentose phosphate pathway, non-oxidative phase, fructose-6P => ribose-5P (M00007)
- Pentose phosphate pathway, archaea, fructose-6P => ribose-5P (M00580)

## Related pathways
- Glycolysis / Gluconeogenesis; Pentose and glucuronate interconversions; Galactose metabolism; Purine metabolism; Pyrimidine metabolism; Histidine metabolism; Glyoxylate and dicarboxylate metabolism; Vitamin B6 metabolism
